One subsystem of filtered-Reactions.tbl (DriesClose/Validation-PaRMMoSaHN), a genome-scale metabolic model of an organism or community that the file does not name: 36 reactions and 14 genes.

reaction | equation | compartment | EC | gene rule | PMID
2-phospho-D-glycerate hydro-lyase (phosphoenolpyruvate-forming) | 2-Phospho-D-glycerate <=> H2O + Phosphoenolpyruvate | cytosol | 4.2.1.11 | NOEMGP_00515 | -
ATP:pyruvate 2-O-phosphotransferase | H+ + ADP + Phosphoenolpyruvate => Pyruvate + ATP | cytosol | 2.7.1.40 | NOEMGP_21165 | -
GTP:pyruvate 2-O-phosphotransferase | H+ + Phosphoenolpyruvate + GDP => Pyruvate + GTP | cytosol | 2.7.1.40 | NOEMGP_21165 | -
CTP:pyruvate 2-O-phosphotransferase | H+ + Phosphoenolpyruvate + CDP => Pyruvate + CTP | cytosol | 2.7.1.40 | NOEMGP_21165 | -
CTP:D-fructose-6-phosphate 1-phosphotransferase | CTP + D-fructose-6-phosphate => H+ + CDP + D-fructose-1,6-bisphosphate | cytosol | 2.7.1.11 | NOEMGP_12630 or NOEMGP_18635 | -
D-fructose-1,6-bisphosphate D-glyceraldehyde-3-phosphate-lyase (glycerone-phosphate-forming) | D-fructose-1,6-bisphosphate <=> Glycerone-phosphate + Glyceraldehyde3-phosphate | cytosol | 4.1.2.13, 4.1.2.7 | NOEMGP_08645 or NOEMGP_14735 | -
D-glyceraldehyde-3-phosphate aldose-ketose-isomerase | Glyceraldehyde3-phosphate <=> Glycerone-phosphate | cytosol | 5.3.1.1 | NOEMGP_21560 | -
Sedoheptulose 1,7-bisphosphate D-glyceraldehyde-3-phosphate-lyase | Sedoheptulose 1,7-bisphosphate <=> Glycerone-phosphate + D-Erythrose4-phosphate | cytosol | 4.1.2.13, 4.1.2.7 | NOEMGP_08645 or NOEMGP_14735 | -
D-Fructose 1-phosphate D-glyceraldehyde-3-phosphate-lyase | D-fructose-1-phosphate <=> Glycerone-phosphate + D-Glyceraldehyde | cytosol | 4.1.2.13, 4.1.2.7 | NOEMGP_08645 or NOEMGP_14735 | -
beta-D-fructose-1,6-bisphosphate D-glyceraldehyde-3-phosphate-lyase (glycerone-phosphate-forming) | 1,6-di-O-phosphonato-beta-D-fructofuranose <=> Glycerone-phosphate + Glyceraldehyde3-phosphate | cytosol | 4.1.2.13, 4.1.2.7 | NOEMGP_08645 or NOEMGP_14735 | -
D-Glyceraldehyde-3-phosphate:NAD+ oxidoreductase(phosphorylating) | Phosphate + NAD + Glyceraldehyde3-phosphate <=> H+ + NADH + 1,3-Bisphospho-D-glycerate | cytosol | 1.2.1.12 | NOEMGP_21550 | -
ATP:3-phospho-D-glycerate 1-phosphotransferase | ATP + 3-Phosphoglycerate <=> ADP + 1,3-Bisphospho-D-glycerate | cytosol | 2.7.2.3 | NOEMGP_21555 | -
CTP:Sedoheptulose 7-phosphate 1-phosphotransferase | CTP + Sedoheptulose7-phosphate => H+ + CDP + Sedoheptulose 1,7-bisphosphate | cytosol | 2.7.1.11 | NOEMGP_12630 or NOEMGP_18635 | -
CTP:D-Tagatose 6-phosphate 1-phosphotransferase | CTP + D-Tagatose 6-phosphate => H+ + CDP + D-Tagatose 1,6-biphosphate | cytosol | 2.7.1.11 | NOEMGP_12630 or NOEMGP_18635 | -
CTP:D-fructose-6-phosphate 1-phosphotransferase | CTP + 6-O-phosphonato-beta-D-fructofuranose => H+ + CDP + 1,6-di-O-phosphonato-beta-D-fructofuranose | cytosol | 2.7.1.11 | NOEMGP_12630 or NOEMGP_18635 | -
UTP:pyruvate 2-O-phosphotransferase | H+ + UDP + Phosphoenolpyruvate => Pyruvate + UTP | cytosol | 2.7.1.40 | NOEMGP_21165 | -
UTP:D-fructose-6-phosphate 1-phosphotransferase | UTP + D-fructose-6-phosphate => H+ + UDP + D-fructose-1,6-bisphosphate | cytosol | 2.7.1.11 | NOEMGP_12630 or NOEMGP_18635 | -
UTP:Sedoheptulose 7-phosphate 1-phosphotransferase | UTP + Sedoheptulose7-phosphate => H+ + UDP + Sedoheptulose 1,7-bisphosphate | cytosol | 2.7.1.11 | NOEMGP_12630 or NOEMGP_18635 | -
UTP:D-Tagatose 6-phosphate 1-phosphotransferase | UTP + D-Tagatose 6-phosphate => H+ + UDP + D-Tagatose 1,6-biphosphate | cytosol | 2.7.1.11 | NOEMGP_12630 or NOEMGP_18635 | -
UTP:D-fructose-6-phosphate 1-phosphotransferase | UTP + 6-O-phosphonato-beta-D-fructofuranose => H+ + UDP + 1,6-di-O-phosphonato-beta-D-fructofuranose | cytosol | 2.7.1.11 | NOEMGP_12630 or NOEMGP_18635 | -
ITP:pyruvate 2-O-phosphotransferase | H+ + Phosphoenolpyruvate + IDP => Pyruvate + ITP | cytosol | 2.7.1.40 | NOEMGP_21165 | -
ITP:D-fructose-6-phosphate 1-phosphotransferase | ITP + D-fructose-6-phosphate => H+ + IDP + D-fructose-1,6-bisphosphate | cytosol | 2.7.1.11 | NOEMGP_12630 or NOEMGP_18635 | -
ITP:Sedoheptulose 7-phosphate 1-phosphotransferase | ITP + Sedoheptulose7-phosphate => H+ + IDP + Sedoheptulose 1,7-bisphosphate | cytosol | 2.7.1.11 | NOEMGP_12630 or NOEMGP_18635 | -
ITP:D-Tagatose 6-phosphate 1-phosphotransferase | ITP + D-Tagatose 6-phosphate => H+ + IDP + D-Tagatose 1,6-biphosphate | cytosol | 2.7.1.11 | NOEMGP_12630 or NOEMGP_18635 | -
ITP:D-fructose-6-phosphate 1-phosphotransferase | ITP + 6-O-phosphonato-beta-D-fructofuranose => H+ + IDP + 1,6-di-O-phosphonato-beta-D-fructofuranose | cytosol | 2.7.1.11 | NOEMGP_12630 or NOEMGP_18635 | -
dATP:pyruvate 2-O-phosphotransferase | H+ + Phosphoenolpyruvate + dADP => Pyruvate + dATP | cytosol | 2.7.1.40 | NOEMGP_21165 | -
dGTP:pyruvate 2-O-phosphotransferase | H+ + Phosphoenolpyruvate + dGDP => Pyruvate + dGTP | cytosol | 2.7.1.40 | NOEMGP_21165 | -
NTP:pyruvate O2-phosphotransferase | H+ + Phosphoenolpyruvate + NDP => Pyruvate + NTP | cytosol | 2.7.1.40 | NOEMGP_21165 | -
ATP:D-fructose-6-phosphate 1-phosphotransferase | ATP + D-fructose-6-phosphate => H+ + ADP + D-fructose-1,6-bisphosphate | cytosol | 2.7.1.11 | NOEMGP_12630 or NOEMGP_18635 | -
diphosphate:D-fructose-6-phosphate 1-phosphotransferase | PPi + D-fructose-6-phosphate => H+ + Phosphate + D-fructose-1,6-bisphosphate | cytosol | 2.7.1.90 | NOEMGP_05550 or NOEMGP_15370 | -
2-Phospho-D-glycerate 2,3-phosphomutase | 2-Phospho-D-glycerate <=> 3-Phosphoglycerate | cytosol | 5.4.2.12 | NOEMGP_02000 or NOEMGP_21575 | -
ATP:Sedoheptulose 7-phosphate 1-phosphotransferase | ATP + Sedoheptulose7-phosphate => H+ + ADP + Sedoheptulose 1,7-bisphosphate | cytosol | 2.7.1.11 | NOEMGP_12630 or NOEMGP_18635 | -
ATP:D-tagatose-6-phosphate 1-phosphotransferase | ATP + D-Tagatose 6-phosphate => H+ + ADP + D-Tagatose 1,6-biphosphate | cytosol | 2.7.1.11 | NOEMGP_07300 or NOEMGP_12630 or NOEMGP_18635 | -
3-Phospho-D-erythronate hydro-lyase | 3-Phospho-D-erythronate <=> H2O + Phosphoenol-4-deoxy-3-tetrulosonate | cytosol | 4.2.1.11 | NOEMGP_00515 | -
diphosphate:beta-D-fructose-6-phosphate 1-phosphotransferase | PPi + 6-O-phosphonato-beta-D-fructofuranose => H+ + Phosphate + 1,6-di-O-phosphonato-beta-D-fructofuranose | cytosol | 2.7.1.90 | NOEMGP_05550 or NOEMGP_15370 | -
ATP:D-fructose-6-phosphate 1-phosphotransferase | ATP + 6-O-phosphonato-beta-D-fructofuranose => H+ + ADP + 1,6-di-O-phosphonato-beta-D-fructofuranose | cytosol | 2.7.1.11 | NOEMGP_12630 or NOEMGP_18635 | -

Subsystem: glycolysis IV (plant cytosol)